Generated by homology with MetaCyc database (JunGeng/Microbiota-D3): dTDP-4-O-demethyl-beta-L-noviose biosynthesis
Organism: Blautia obeum ATCC 29174
3 reactions and 3 genes.

- alpha-D-glucopyranose 1-phosphate + H+ + dTTP => dTDP-alpha-D-glucose + diphosphate in the system. glucose-1-phosphate thymidylyltransferase;dTDP-glucose pyrophosphorylase (EC 2.7.7.24), encoded by rfbA [WP_005422710.1].
- dTDP-alpha-D-glucose => dTDP-4-dehydro-6-deoxy-alpha-D-glucopyranose + H2O in the system. dTDP-glucose 4,6-dehydratase;dTDP-D-glucose 4,6-dehydratase;dTDP-glucose-4,6-dehydratase (EC 4.2.1.46), encoded by rfbB [WP_022388418.1].
- dTDP-4-dehydro-6-deoxy-alpha-D-glucopyranose => dTDP-4-dehydro-beta-L-rhamnose in the system. dTDP-4-dehydro-6-deoxy-alpha-D-glucose 3,5-epimerase;dTDP-4-dehydrorhamnose 3,5-epimerase;dTDP-4-keto-6-deoxyglucose 3,5-epimerase;dTDP-4-dehydro-6-deoxy-glucose-3,5-epimerase;dTDP-alpha-L-rhamnose synthase (EC 5.1.3.13), encoded by rfbC [WP_005422711.1].

Genes: rfbA, rfbB, rfbC